One subsystem of AGORA2 Haemophilus influenzae PittAA, a genome-scale metabolic model of Haemophilus influenzae PittAA, version 2.01: 10 reactions and 9 genes.
Reactions are grouped by the subsystem they have in other AGORA2 strains.

1. Erythronate 4-phosphate (4per) dehydrogenase, EC 1.1.1.290
   4-Phospho-D-erythronate + NAD+ <=> H+ + NADH + 2-Oxo-3-hydroxy-4-phosphobutanoate  (cytoplasm)
   Genes: 374928.4.505_4.peg
   MetaNetX MNXR4160

2. O-Phospho-4-hydroxy-L-threonine:2-oxoglutarate aminotransferase, EC 2.6.1.52
   L-glutamate + 2-Oxo-3-hydroxy-4-phosphobutanoate <=> 2-Oxoglutarate + O-Phospho-4-hydroxy-L-threonine  (cytoplasm)
   Genes: 374928.4.983.peg
   MetaNetX MNXR32039

3. 4-Hydroxy-L-threonine synthase, EC 4.2.3.1
   H2O + O-Phospho-4-hydroxy-L-threonine => 4-Hydroxy-L-threonine + phosphate  (cytoplasm)
   Genes: CGSHIAA_RS02380
   MetaNetX MNXR239

4. Pyridoxine biosynthesis glutamine amidotransferase, EC 2.4.2.-
   Glyceraldehyde 3-phosphate + L-glutamine + D-ribulose 5-phosphate(2-) => L-glutamate + 3 H2O + H+ + phosphate + Pyridoxal 5-phosphate  (cytoplasm)
   Genes: CGSHIAA_RS07260 or CGSHIAA_RS07265
   MetaNetX MNXR79873

5. Pyridoxamine Kinase, EC 2.7.1.35
   ATP + Pyridoxamine => ADP + H+ + Pyridoxamine 5-phosphate  (cytoplasm)
   Genes: CGSHIAA_RS06620
   Rhea 25107; KEGG R02493; MetaNetX MNXR103357

6. Pyridoxamine 5-Phosphate Oxidase, EC 1.4.3.5
   H2O + O2 + Pyridoxamine 5-phosphate => Hydrogen peroxide + Ammonium + Pyridoxal 5-phosphate  (cytoplasm)
   Genes: CGSHIAA_RS06055
   MetaNetX MNXR84084

7. Pyridoxal Kinase, EC 2.7.1.35
   ATP + Pyridoxal => ADP + H+ + Pyridoxal 5-phosphate  (cytoplasm)
   Genes: 374928.4.566_11.peg
   Rhea 10227; KEGG R00174; MetaNetX MNXR103361

8. Pyridoxine Kinase, EC 2.7.1.35
   ATP + Pyridoxine => ADP + H+ + Pyridoxine 5-phosphate  (cytoplasm)
   Genes: CGSHIAA_RS06620
   Rhea 25111; KEGG R01909; MetaNetX MNXR103362

9. Pyridoxine 5-Phosphate Oxidase, EC 1.4.3.5
   O2 + Pyridoxine 5-phosphate => Hydrogen peroxide + Pyridoxal 5-phosphate  (cytoplasm)
   Genes: 374928.4.686.peg
   MetaNetX MNXR4138

10. pyridoxine 5-phosphate oxidase (anaerboic, EC 1.4.3.5
   NAD+ + Pyridoxine 5-phosphate => H+ + NADH + Pyridoxal 5-phosphate  (cytoplasm)

Subsystem: Vitamin B6 metabolism